Valine  Leucine  and Isoleucine Metabolism in Escherichia coli str. K-12 substr. MG1655
Subsystem of E. coli pyk5h (JBEI/jqmm), a genome-scale metabolic model of Escherichia coli str. K-12 substr. MG1655. It holds 15 reactions and 18 genes.

1. Acetolactate synthase, EC 2.2.1.6
   H + 2 Pyruvate -> S 2 Acetolactate + CO2  (cytosol)
   Genes: (ilvN and ilvB) or (ilvG and ilvG and ilvM) or (ilvI and ilvH)

2. KARA1i
   S 2 Acetolactate + H + Nicotinamide adenine dinucleotide phosphate reduced -> R 2 3 Dihydroxy 3 methylbutanoate + NADP+  (cytosol)
   Genes: ilvC

3. Dihydroxy-acid dehydratase (2,3-dihydroxy-3-methylbutanoate), EC 4.2.1.9
   R 2 3 Dihydroxy 3 methylbutanoate -> 3 Methyl 2 oxobutanoate + H2O  (cytosol)
   Genes: ilvD

4. 2-isopropylmalate synthase, EC 2.3.3.13
   3 Methyl 2 oxobutanoate + Acetyl CoA + H2O -> 3 Carboxy 3 hydroxy 4 methylpentanoate + CoA + H  (cytosol)
   Genes: leuA

5. 2-isopropylmalate hydratase, EC 4.2.1.33
   2 Isopropylmaleate + H2O <-> 3 Carboxy 3 hydroxy 4 methylpentanoate  (cytosol)
   Genes: leuD and leuC

6. Valine transaminase, EC 2.6.1.42, 2.6.1.6
   2 Oxoglutarate + L Valine <-> 3 Methyl 2 oxobutanoate + L Glutamate  (cytosol)
   Genes: ilvE

7. Isoleucine transaminase, EC 2.6.1.42
   2 Oxoglutarate + L Isoleucine <-> S 3 Methyl 2 oxopentanoate + L Glutamate  (cytosol)
   Genes: ilvE

8. Leucine transaminase (irreversible), EC 2.6.1.42, 2.6.1.6, 2.6.1.67
   4 Methyl 2 oxopentanoate + L Glutamate -> 2 Oxoglutarate + L Leucine  (cytosol)
   Genes: ilvE or tyrB

9. 3-isopropylmalate dehydrogenase, EC 1.1.1.85
   3 Carboxy 2 hydroxy 4 methylpentanoate + NAD+ -> 3 Carboxy 4 methyl 2 oxopentanoate + H + Nicotinamide adenine dinucleotide reduced  (cytosol)
   Genes: leuB

10. 2-Oxo-4-methyl-3-carboxypentanoate decarboxylation, EC 1.1.1.85
   3 Carboxy 4 methyl 2 oxopentanoate + H -> 4 Methyl 2 oxopentanoate + CO2  (cytosol)
   Genes: leuB

11. 3-isopropylmalate dehydratase, EC 4.2.1.33
   3 Carboxy 2 hydroxy 4 methylpentanoate <-> 2 Isopropylmaleate + H2O  (cytosol)
   Genes: leuD and leuC

12. L-threonine deaminase, EC 4.3.1.19
   L Threonine -> 2 Oxobutanoate + Ammonium  (cytosol)
   Genes: tdcB or sdaA or sdaB or ilvA

13. 2-aceto-2-hydroxybutanoate synthase, EC 2.2.1.6
   2 Oxobutanoate + H + Pyruvate -> S 2 Aceto 2 hydroxybutanoate + CO2  (cytosol)
   Genes: (ilvN and ilvB) or (ilvG and ilvG and ilvM) or (ilvI and ilvH)

14. KARA2i
   S 2 Aceto 2 hydroxybutanoate + H + Nicotinamide adenine dinucleotide phosphate reduced -> R 2 3 Dihydroxy 3 methylpentanoate + NADP+  (cytosol)
   Genes: ilvC

15. Dihydroxy-acid dehydratase (2,3-dihydroxy-3-methylpentanoate), EC 4.2.1.9
   R 2 3 Dihydroxy 3 methylpentanoate -> S 3 Methyl 2 oxopentanoate + H2O  (cytosol)
   Genes: ilvD